One subsystem of Path2Models BMID000000142411, a genome-scale metabolic model of Listeria monocytogenes serotype 1/2a (strain 10403S): 2 reactions and 1 gene.
The model assigns no subsystems; reactions are grouped by the KEGG pathway of their KEGG reaction, so a group may be only a fragment of its pathway. Arrows are two-way because the pipeline did not curate directions.

1. Plasmenylethanolamine ethanolamine phosphohydrolase, EC 3.1.4.3
   H(+) + phosphoethanolamine + 1-O-(alk-1-enyl)-2-O-acylglycerol ⇌ 1-(alk-1-enyl)-2-acyl-sn-glycero-3-phosphoethanolamine + H2O  (intracellular)
   Genes: LMRG_02627
   KEGG R07381

2. R07384, EC 2.7.8.1
   H(+) + 1-(alk-1-enyl)-2-acyl-sn-glycero-3-phosphoethanolamine + CMP ⇌ 1-O-(alk-1-enyl)-2-O-acylglycerol + CDP-ethanolamine(1-)  (intracellular)
   Genes: LMRG_02627
   KEGG R07384

Subsystem: Ether lipid metabolism